Ubiquinone and other terpenoid-quinone biosynthesis in Clostridium papyrosolvens C7
Subsystem of AGORA2 Clostridium papyrosolvens C7, a genome-scale metabolic model of Clostridium papyrosolvens C7, version 2.01. It holds 13 reactions.

1. Chorismate pyruvate lyase (CHRPL), EC 4.1.3.40
   chorismate => 4-hydroxybenzoate + Pyruvate  (cytosol)

2. Hydroxybenzoate octaprenyltransferase (HBZOPT), EC 2.5.1.39
   4-hydroxybenzoate + all-trans-Octaprenyl diphosphate => 3-Octaprenyl-4-hydroxybenzoate + Diphosphate  (cytosol)

3. Octaprenyl-hydroxybenzoate decarboxylase (OPHBDC), EC 4.1.1.-
   3-Octaprenyl-4-hydroxybenzoate + H+ => 2-Octaprenylphenol + CO2  (cytosol)

4. 2-Octaprenylphenol hydroxylase (anaerobic) (OPHHX3)
   2-Octaprenylphenol + 2 ATP + 3 H2O + NAD+ => 2-Octaprenyl-6-hydroxyphenol + 2 ADP + 3 H+ + NADH + 2 phosphate  (cytosol)

5. 2-octaprenyl-6-hydroxyphenol methylase (OHPHM), EC 2.1.1.222, 2.1.1.64
   2-Octaprenyl-6-hydroxyphenol + S-Adenosyl-L-methionine => 2-Octaprenyl-6-methoxyphenol + S-Adenosyl-L-homocysteine + H+  (cytosol)

6. 2-octaprenyl-6-methoxyphenol hydroxylase (anaerobic) (OMPHHX3), EC 1.14.13.-
   2-Octaprenyl-6-methoxyphenol + 2 ATP + 3 H2O + NAD+ => 2-Octaprenyl-6-methoxy-1,4-benzoquinol + 2 ADP + 3 H+ + NADH + 2 phosphate  (cytosol)

7. 2-Octaprenyl-6-methoxy-benzoquinol methylase (OMBZLM), EC 2.1.1.201
   2-Octaprenyl-6-methoxy-1,4-benzoquinol + S-Adenosyl-L-methionine => 2-Octaprenyl-3-methyl-6-methoxy- 1,4-benzoquinol + S-Adenosyl-L-homocysteine + H+  (cytosol)

8. 2-Octaprenyl-3-methyl-6-methoxy-1,4-benzoquinol hydroxylase (anaerobic) (OMMBLHX3), EC 1.14.13.-
   2-Octaprenyl-3-methyl-6-methoxy- 1,4-benzoquinol + 2 ATP + 3 H2O + NAD+ => 2-Octaprenyl-3-methyl-5-hydroxy-6-methoxy-1,4-benzoquinol + 2 ADP + 3 H+ + NADH + 2 phosphate  (cytosol)

9. 3-Dimethylubiquinonol 3-methyltransferase (DMQMT), EC 2.1.1.64
   2-Octaprenyl-3-methyl-5-hydroxy-6-methoxy-1,4-benzoquinol + S-Adenosyl-L-methionine => S-Adenosyl-L-homocysteine + H+ + Ubiquinol-8  (cytosol)

10. S-adenosylmethione:2-demthylmenaquinone methyltransferase (menaquinone 7), reversed (AMMQT7rev), EC 2.1.1.163
   S-Adenosyl-L-homocysteine + H+ + Menaquinone 7 => 2-Demethylmenaquinone 7 + S-Adenosyl-L-methionine  (cytosol)

11. 1,4-dihydroxy-2-naphthoate polyprenyltransferase (DHNAOT7), EC 2.5.1.74
   2-Demethylmenaquinone 7 + CO2 + NADH + Diphosphate => 1,4-Dihydroxy-2-naphthoate + all-trans-Heptaprenyl diphosphate + NAD+  (cytosol)

12. 1,4-dihydroxy-2-naphthoate octaprenyltransferase (DHNAOT4), EC 2.5.1.74
   1,4-Dihydroxy-2-naphthoate + H+ + all-trans-Octaprenyl diphosphate => 2-Demethylmenaquinol 8 + CO2 + Diphosphate  (cytosol)

13. S-adenosylmethione:2-demthylmenaquinone methyltransferase (menaquinone 8) (AMMQT8)
   2-Demethylmenaquinone 8 + S-Adenosyl-L-methionine => S-Adenosyl-L-homocysteine + H+ + Menaquinone 8  (cytosol)